A KEGG organism pathway
Organism: Salmonella enterica subsp. enterica serovar Gallinarum 287/91 (Prokaryotes > Bacteria > Enterobacteria > Salmonella)
Projected from a reference pathway through KEGG orthologs, so not all of it need apply to this organism.

Genes
* mutS (SG2812): DNA mismatch repair protein [K03555]
* mutL (SG4200): DNA mismatch repair protein [K03572]
* mutH (SG2914): DNA mismatch repair protein mutH [K03573]
* uvrD (SG3498): DNA helicase II [K03657; EC 5.6.2.4]
* sbcB (SG2097): exodeoxyribonuclease I [K01141; EC 3.1.11.1]
* xseA (SG2544): Exonuclease VII large subunit. [K03601; EC 3.1.11.6]
* xseB (SG0435): exodeoxyribonuclease small subunit [K03602; EC 3.1.11.6]
* exoX (SG1174): exodeoxyribonuclease X [K10857; EC 3.1.11.-]
* recJ (SG2937): single-stranded DNA-specific exonuclease [K07462; EC 3.1.-.-]
* ssb (SG4099): single-strand DNA-binding protein [K03111]
* dnaE (SG0235): DNA polymerase III, alpha chain [K02337; EC 2.7.7.7]
* dnaN (SG3594): DNA polymerase III beta-subunit [K02338; EC 2.7.7.7]
* dnaX (SG0494): DNA polymerase III subunits gamma and tau [K02343; EC 2.7.7.7]
* holA (SG0650): DNA polymerase III, delta subunit [K02340; EC 2.7.7.7]
* holB (SG1921): DNA polymerase III, delta' subunit [K02341; EC 2.7.7.7]
* dnaQ (SG0262): DNA polymerase III epsilon subunit [K02342; EC 2.7.7.7]
* holE (SG1176): DNA polymerase III, theta subunit [K02345; EC 2.7.7.7]
* holC (SG4301): DNA polymerase III, chi subunit [K02339; EC 2.7.7.7]
* holD (SG4384): DNA polymerase III, psi subunit [K02344; EC 2.7.7.7]
* lig (SG2459): DNA ligase [K01972; EC 6.5.1.2]
* yicF (SG3692): putative DNA ligase [K01972; EC 6.5.1.2]
* dam (SG3954): DNA adenine methylase [K06223; EC 2.1.1.72]

Name of this pathway: Mismatch repair - Salmonella enterica subsp. enterica serovar Gallinarum 287/91
KEGG pathway seg03430
Class: Genetic Information Processing > Replication and repair
